Cardiolipin Biosynthesis CL(10:0/12:0/25:0/25:1(11Z)) (SMP0003211, PW004009)

Organism: Saccharomyces cerevisiae
Category: Metabolite Pathway / Metabolic

Description
The biosynthesis of cardiolipin (CL) begins in the endoplasmic reticulum. Glycerone phosphate interacts with an NADPH resulting in the release of NADP and glycerol 3-phosphate. Glycerol 3-phosphate reacts with glycerol-3-phosphate O-acyltransferase resulting in the release of 1-acyl-sn-glycerol 3-phosphate (lysophosphatidic acid or LysoPA). The resulting compound reacts with an acyl-CoA via lysophosphatidate acyltransferase, resulting in the release of a phosphatidic acid (PA or 1,2-diacyl-sn-glycerol 3-phosphate). Phosphatidic acid is transported to the mitochondrial outer membrane. Once in, it gets transported into the mitochondrial inner membrane. The phosphatidic acid reacts with cytidine triphosphate through a phosphatidate cytidyltransferase resulting in the release of a CDP-diacylglycerol (CDP-DG). The resulting compound reacts with a glycerol 3-phosphate through a CDP-diacylglycerol-glycerol-3-phosphate 3-phosphatidyltransferase resulting in the release of cytidine monophosphate and phosphatidylglycerophosphate (PGP). PGP reacts with phosphatidylglycerophosphatase GEP4 resulting in the release of phosphatidylglycerol (PG). PG reacts with a CDP-DG through a cardiolipin synthase resulting in the release of CL and cytidine monophosphate. Cardiolipin remodelling begins with the removal of an acyl chain to form 1-monolysocardiolipin (1-MLCL) via the lipase Cld1p. This is followed by the enzyme Taz1p transferring an acyl chain from a phospholipid (e.g. phosphatidylcholine) to reform cardiolipin.

Reactions and transport
1. Hydrogen Ion + Glycerone phosphate + NADPH => NADP + Glycerol 3-phosphate
2. (2E)-Hexadecenoyl-CoA + Glycerol 3-phosphate => Coenzyme A + 1-palmitoylglycerol 3-phosphate; catalyst: Glycerol-3-phosphate O-acyltransferase (GPT2, SCT1)
3. Palmityl-CoA + 1-palmitoylglycerol 3-phosphate => Coenzyme A + PA(10:0/12:0); catalyst: oleoyl-CoA: lysophosphatidate acyltransferase (LOA1, ALE1, TGL4, SLC1, TGL5)
4. Transport: PA(10:0/12:0) [Endoplasmic Reticulum] => PA(10:0/12:0) [Mitochondrial Outer Membrane]; transporter: ERMES COMPLEX (MMM1, MDM12, MDM10, MDM34)
5. Transport: PA(10:0/12:0) [Mitochondrial Outer Membrane] => PA(10:0/12:0) [Inner Membrane]; transporter: Ups1/Mdm35p heterodimer (UPS1, MDM35)
6. PA(10:0/12:0) + Cytidine triphosphate + Hydrogen Ion => CDP-DG(10:0/12:0) + Pyrophosphate; catalyst: Phosphatidate cytidylyltransferase (CDS1, TAM41); EC 2.7.7.41
7. CDP-DG(10:0/12:0) + Glycerol 3-phosphate => Cytidine monophosphate + PGP(16:0/16:0) + Hydrogen Ion; catalyst: CDP-diacylglycerol--glycerol-3-phosphate 3-phosphatidyltransferase (PGS1); EC 2.7.8.5
8. Water + PGP(16:0/16:0) => PG(16:0/16:0) + Phosphate; catalyst: Phosphatidylglycerophosphatase GEP4, mitochondrial (GEP4); EC 3.1.3.27
9. PG(16:0/16:0) + CDP-DG(25:0/25:1(11Z)) => Cytidine monophosphate + Hydrogen Ion + CL(10:0/12:0/25:0/25:1(11Z)); catalyst: Cardiolipin synthase (CMP-forming) (CRD1); EC 2.7.8.41
10. CL(10:0/12:0/25:0/25:1(11Z)) => CL(10:0/12:0/25:0/25:1(11Z)) (the change is not specified)
11. CL(10:0/12:0/25:0/25:1(11Z)) => 1-MLCL(0:0/10:0/12:0/25:0); catalyst: lipase Cldp1 (CENPK1137D_3078)
12. 1-MLCL(0:0/10:0/12:0/25:0) => 2-MLCL(10:0/12:0/25:0/0:0)
13. 2-MLCL(10:0/12:0/25:0/0:0) => 2-MLCL(10:0/12:0/25:0/0:0) (the change is not specified)
14. 2-MLCL(10:0/12:0/25:0/0:0) => CL(10:0/12:0/25:0/25:1(11Z)); catalyst: transacylase Taz1p (CENPK1137D_1833)

Proteins
Glycerol-3-phosphate O-acyltransferase 2 (GPT2, P36148); Glycerol-3-phosphate O-acyltransferase 1 (SCT1, P32784); acyl-CoA:lyso-phospholipid acyltransferase (ALE1, Q08548); Probable 1-acyl-sn-glycerol-3-phosphate acyltransferase (SLC1, P33333); Lipase 4 (TGL4, P36165); Lysophosphatidic acid:oleoyl-CoA acyltransferase 1 (LOA1, Q06508); Lipase 5 (TGL5, Q12043); CDP-diacylglycerol--glycerol-3-phosphate 3-phosphatidyltransferase (PGS1, P25578); Phosphatidate cytidylyltransferase, mitochondrial (TAM41, P53230); Phosphatidylglycerophosphatase GEP4, mitochondrial (GEP4, P38812); Protein UPS1, mitochondrial (UPS1, Q05776); Mitochondrial distribution and morphology protein 34 (MDM34, P53083); Phosphatidate cytidylyltransferase (CDS1, P38221); Mitochondrial distribution and morphology protein 35 (MDM35, O60200); Maintenance of mitochondrial morphology protein 1 (MMM1, P41800); Mitochondrial distribution and morphology protein 10 (MDM10, P18409); Mitochondrial distribution and morphology protein 12 (MDM12, Q92328); Cardiolipin synthase (CMP-forming) (CRD1, Q07560); lipase Cldp1 (CENPK1137D_3078, N1P9W4); transacylase Taz1p (CENPK1137D_1833, N1NWI7)

Metabolites
(2E)-Hexadecenoyl-CoA; 1-MLCL(0:0/10:0/12:0/25:0); 1-palmitoylglycerol 3-phosphate; 2-MLCL(10:0/12:0/25:0/0:0); CDP-DG(10:0/12:0); CDP-DG(25:0/25:1(11Z)); CL(10:0/12:0/25:0/25:1(11Z)); Coenzyme A; Cytidine monophosphate; Cytidine triphosphate; Glycerol 3-phosphate; Glycerone phosphate; Hydrogen Ion; NADP; NADPH; PA(10:0/12:0); PG(16:0/16:0); PGP(16:0/16:0); Palmityl-CoA; Phosphate; Pyrophosphate; Water

References
PMID 8196651, PMID 7961476, PMID 15210723, PMID 7476212, PMID 8789261, PMID 9169874, PMID 11544256, PMID 8196765, PMID 24374639, PMID 7608137, PMID 1332308, PMID 8972579, PMID 8203164